Heme and Siroheme Biosynthesis in Clostridium tetani E88
Subsystem of Clostridium_tetani_E88_SEED_model (yw595/SEED), a genome-scale metabolic model of Clostridium tetani E88. It holds 8 reactions and 6 genes.

1. 5-Aminolevulinate hydro-lyase(adding 5-aminolevulinate and, EC 4.2.1.24
   2 5-Aminolevulinate → 2 H2O + H+ + Porphobilinogen  (cytosol)
   Genes: peg.616

2. Porphobilinogen ammonia-lyase (polymerizing), EC 4.3.1.8
   H2O + 4 Porphobilinogen → 4 NH3 + Hydroxymethylbilane  (cytosol)
   Genes: peg.614

3. Hydroxymethylbilane hydro-lyase(cyclizing), EC 4.2.1.75
   Hydroxymethylbilane ⇌ H2O + UroporphyrinogenIII  (cytosol)
   Genes: peg.615

4. S-Adenosyl-L-methionine:uroporphyrin-III C-methyltransferase, EC 2.1.1.107
   2 S-Adenosyl-L-methionine + UroporphyrinogenIII ⇌ 2 S-Adenosyl-homocysteine + 2 H+ + Precorrin 2  (cytosol)
   Genes: peg.615

5. S-Adenosyl-L-methionine:uroporphyrin-III C-methyltransferase, EC 1.3.1.76
   NAD + Precorrin 2 ⇌ NADH + H+ + Sirohydrochlorin  (cytosol)
   Genes: peg.613 and peg.615

6. S-Adenosyl-L-methionine:uroporphyrin-III C-methyltransferase, EC 4.99.1.4
   2 H+ + Siroheme ⇌ Sirohydrochlorin + Fe2+  (cytosol)
   Genes: peg.613

7. L-glutamate-semialdehyde: NADP+, EC 1.2.1.70
   NADPH + H+ + L-Glutamyl-tRNA-Glu ⇌ NADP + L-Glutamate1-semialdehyde + tRNA-Glu  (cytosol)
   Genes: peg.612

8. (S)-4-Amino-5-oxopentanoate 4,5-aminomutase, EC 5.4.3.8
   5-Aminolevulinate ⇌ L-Glutamate1-semialdehyde  (cytosol)
   Genes: peg.617

Genes: peg.616, peg.613, peg.615, peg.614, peg.612, peg.617